(80) acylglycerol biosyntheis- C in an organism or community that the file does not name
Subsystem of dec_sp_cf (Porthmeus/MeMoMe), a genome-scale metabolic model of an organism or community that the file does not name. It holds 18 reactions.

reaction | equation | compartment | EC | gene rule | PMID
9-methyl-decanoyl-ACP:malonyl-[acyl-carrier-protein] C-acyltransferase (decarboxylating) | H+ + Malonyl-acyl-carrierprotein- + 9-methyl-decanoyl-ACP → ACP + 11-methyl-3-oxo-dodecanoyl-ACP + CO2 | cytosol | 2.3.1.0 | - | -
4-methyl-hexanoyl-ACP:malonyl-[acyl-carrier-protein] C-acyltransferase (decarboxylating) | H+ + Malonyl-acyl-carrierprotein- + 4-methyl-hexanoyl-ACP → ACP + CO2 + 6-methyl-3-oxo-octanoyl-ACP | cytosol | 2.3.1.0 | - | -
4-methyl-3-oxo-hexanoyl-ACP:malonyl-[acyl-carrier-protein] C-acyltransferase (decarboxylating) | H+ + Malonyl-acyl-carrierprotein- + 2-methylbutyryl-ACP → 4-methyl-3-oxo-hexanoyl-ACP + ACP + CO2 | cytosol | 2.3.1.0 | - | -
6-methyl-octanoyl-ACP:malonyl-[acyl-carrier-protein] C-acyltransferase (decarboxylating) | H+ + 6-methyl-octanoyl-ACP + Malonyl-acyl-carrierprotein- → 8-methyl-3-oxo-decanoyl-ACP + ACP + CO2 | cytosol | 2.3.1.0 | - | -
6-methyl-heptanoyl-ACP:malonyl-[acyl-carrier-protein] C-acyltransferase (decarboxylating) | 6-methyl-heptanoyl-ACP + H+ + Malonyl-acyl-carrierprotein- → ACP + 8-methyl-3-oxo-nonanoyl-ACP + CO2 | cytosol | 2.3.1.0 | - | -
8-methyl-nonanoyl-ACP:malonyl-[acyl-carrier-protein] C-acyltransferase (decarboxylating) | 8-methyl-nonanoyl-ACP + H+ + Malonyl-acyl-carrierprotein- → ACP + 10-methyl-3-oxo-undecanoyl-ACP + CO2 | cytosol | 2.3.1.0 | - | -
7-methyl-octanoyl-ACP:malonyl-[acyl-carrier-protein] C-acyltransferase (decarboxylating) | 7-methyl-octanoyl-ACP + H+ + Malonyl-acyl-carrierprotein- → 9-methyl-3-oxo-decanoyl-ACP + ACP + CO2 | cytosol | 2.3.1.0 | - | -
4-methyl-pentanoyl-ACP:malonyl-[acyl-carrier-protein] C-acyltransferase (decarboxylating) | 4-methyl-pentanoyl-ACP + H+ + Malonyl-acyl-carrierprotein- → ACP + CO2 + 6-methyl-3-oxo-heptanoyl-ACP | cytosol | 2.3.1.0 | - | -
5-methyl-hexanoyl-ACP:malonyl-[acyl-carrier-protein] C-acyltransferase (decarboxylating) | H+ + Malonyl-acyl-carrierprotein- + 5-methyl-hexanoyl-ACP → ACP + CO2 + 7-methyl-3-oxo-octanoyl-ACP | cytosol | 2.3.1.0 | - | -
12-methyl-tridecanoyl-ACP:malonyl-[acyl-carrier-protein] C-acyltransferase (decarboxylating) | H+ + Malonyl-acyl-carrierprotein- + 12-methyl-tridecanoyl-ACP → 14-methyl-3-oxo-pentadecanoyl-ACP + ACP + CO2 | cytosol | 2.3.1.0 | - | -
8-methyl-decanoyl-ACP:malonyl-[acyl-carrier-protein] C-acyltransferase (decarboxylating) | H+ + Malonyl-acyl-carrierprotein- + 8-methyl-decanoyl-ACP → ACP + 10-methyl-3-oxo-dodecanoyl-ACP + CO2 | cytosol | 2.3.1.0 | - | -
11-methyl-dodecanoyl-ACP:malonyl-[acyl-carrier-protein] C-acyltransferase (decarboxylating) | H+ + Malonyl-acyl-carrierprotein- + 11-methyl-dodecanoyl-ACP → 13-methyl-3-oxo-tetra-decanoyl-ACP + ACP + CO2 | cytosol | 2.3.1.0 | - | -
10-methyl-undecanoyl-ACP:malonyl-[acyl-carrier-protein] C-acyltransferase (decarboxylating) | H+ + Malonyl-acyl-carrierprotein- + 10-methyl-undecanoyl-ACP → ACP + 12-methyl-3-oxo-tridecanoyl-ACP + CO2 | cytosol | 2.3.1.0 | - | -
2-methylpropionyl-ACP:malonyl-[acyl-carrier-protein] C-acyltransferase (decarboxylating) | H+ + Malonyl-acyl-carrierprotein- + isobutyryl-ACP → ACP + 4-methyl-3-oxo-pentanoyl-ACP + CO2 | cytosol | 2.3.1.0 | - | -
13-methyl-tetra-decanoyl-ACP:malonyl-[acyl-carrier-protein] C-acyltransferase (decarboxylating) | 13-methyl-tetra-decanoyl-ACP + H+ + Malonyl-acyl-carrierprotein- → 15-methyl-3-oxo-hexa-decanoyl-ACP + ACP + CO2 | cytosol | 2.3.1.0 | - | -
10-methyl-dodecanoyl-ACP:malonyl-[acyl-carrier-protein] C-acyltransferase (decarboxylating) | 10-methyl-dodecanoyl-ACP + H+ + Malonyl-acyl-carrierprotein- → ACP + CO2 + 12-methyl-3-oxo-tetra-decanoyl-ACP | cytosol | 2.3.1.0 | - | -
12-methyl-tetra-decanoyl-ACP:malonyl-[acyl-carrier-protein] C-acyltransferase (decarboxylating) | H+ + Malonyl-acyl-carrierprotein- + 12-methyl-tetra-decanoyl-ACP → 14-methyl-3-oxo-hexa-decanoyl-ACP + ACP + CO2 | cytosol | 2.3.1.0 | - | -
3-methylbutanoyl-ACP:malonyl-[acyl-carrier-protein] C-acyltransferase (decarboxylating) | H+ + isovaleryl-ACP + Malonyl-acyl-carrierprotein- → 5-methyl-3-oxo-hexanoyl-ACP + ACP + CO2 | cytosol | 2.3.1.0 | - | -